One subsystem of SRR9206459.asm1 (Gibbons-Lab/2021_microbiome_course_data), a genome-scale metabolic model of an organism or community that the file does not name: 29 reactions and 36 genes.
The model file names no subsystems; reactions are grouped by the subsystem or pathway that their identifiers have in BiGG, VMH, KEGG or MetaCyc, so a group may be only a fragment of its pathway.

1. Alcohol dehydrogenase (ethanol, NADP), EC 1.1.1.1, 1.1.1.184, 1.1.1.2, 1.1.1.21, 1.1.1.71
   Ethanol + NADP+ <-> Acetaldehyde + H+ + NADPH  (cytosol)
   Genes: k141_2_87
   KEGG R00746; MetaNetX MNXR95726

2. Enolase, EC 4.2.1.11
   D-Glycerate 2-phosphate <-> H2O + Phosphoenolpyruvate  (cytosol)
   Genes: k141_48_233
   Rhea 10164, 10165; KEGG R00658; MetaNetX MNXR97932

3. Pyruvate kinase, EC 2.7.1.40
   ADP + H+ + Phosphoenolpyruvate -> ATP + Pyruvate  (cytosol)
   Genes: k141_14_57 or k141_15_54
   Rhea 18157, 18158; KEGG R00200; MetaNetX MNXR103371

4. L-lactate dehydrogenase, EC 1.1.1.27
   L-Lactate + NAD+ <-> H+ + NADH + Pyruvate  (cytosol)
   Genes: k141_48_212
   Rhea 23444, 23445; KEGG R00703; MetaNetX MNXR101040

5. Pyruvate dehydrogenase, EC 1.2.1.51, 1.2.4.1, 1.8.1.4, 2.3.1.12
   CoA + NAD+ + Pyruvate -> Acetyl-CoA + CO2 + NADH  (cytosol)
   Genes: k141_17_129 or k141_47_172
   Rhea 28042, 28043; KEGG R00209; MetaNetX MNXR102425

6. Pyruvate-ferredoxin oxidoreductase, EC 1.2.7.1, 1.2.7.11
   CoA + 2 Oxidized ferredoxin + Pyruvate -> Acetyl-CoA + CO2 + 2 Reduced ferredoxin + H+  (cytosol)
   Genes: k141_14_28 or (k141_14_28 and k141_47_154 and k141_47_155 and k141_47_156)
   KEGG R01196; MetaNetX MNXR103066

7. Phosphoenolpyruvate synthase, EC 2.7.9.2
   ATP + H2O + Pyruvate -> AMP + 2 H+ + Phosphoenolpyruvate + Phosphate  (cytosol)
   Genes: k141_55_62
   Rhea 11364, 11365; KEGG R00199; MetaNetX MNXR103140

8. Glucose-1-phosphatase, EC 3.1.3.10
   D-Glucose 1-phosphate + H2O -> D-Glucose + Phosphate  (cytosol)
   Genes: k141_29_20
   Rhea 19933, 19934; KEGG R00304; MetaNetX MNXR99844

9. Aldose 1-epimerase (glucose)
   D-Glucose (glc__bD_c) <-> D-Glucose (glc__D_c)  (cytosol)
   Genes: k141_35_22
   MetaNetX MNXR138465

10. Hexokinase (D-glucose:ATP), EC 2.7.1.1, 2.7.1.2
   ATP + D-Glucose -> ADP + D-Glucose 6-phosphate + H+  (cytosol)
   Genes: k141_17_3 or k141_48_497
   Rhea 17825, 17826; KEGG R00299; MetaNetX MNXR100612

11. Glucose-6-phosphate phosphatase, EC 3.1.3.58, 3.1.3.9
   D-Glucose 6-phosphate + H2O -> D-Glucose + Phosphate  (cytosol)
   Genes: k141_29_20
   Rhea 16689, 16690; KEGG R00303; MetaNetX MNXR99912

12. Glucose-6-phosphate isomerase, EC 5.3.1.9
   D-Glucose 6-phosphate <-> D-Fructose 6-phosphate  (cytosol)
   Genes: k141_2_221
   MetaNetX MNXR102535

13. Fructose 6-phosphate aldolase, EC 4.1.2
   D-Fructose 6-phosphate <-> Dihydroxyacetone + Glyceraldehyde 3-phosphate  (cytosol)
   Genes: k141_23_1
   Rhea 28002, 28003; MetaNetX MNXR99075

14. Fructose-bisphosphate aldolase, EC 4.1.2.13
   D-Fructose 1,6-bisphosphate <-> Dihydroxyacetone phosphate + Glyceraldehyde 3-phosphate  (cytosol)
   Genes: k141_47_118 or k141_48_321
   Rhea 14729, 14730; KEGG R01068; MetaNetX MNXR99459

15. Triose-phosphate isomerase, EC 5.3.1.1
   Dihydroxyacetone phosphate <-> Glyceraldehyde 3-phosphate  (cytosol)
   Genes: k141_50_396 or k141_50_79
   Rhea 18585, 18586; KEGG R01015; MetaNetX MNXR104918

16. Glyceraldehyde-3-phosphate dehydrogenase, EC 1.2.1.12, 1.2.1.59
   Glyceraldehyde 3-phosphate + NAD+ + Phosphate <-> 3-Phospho-D-glyceroyl phosphate + H+ + NADH  (cytosol)
   Genes: k141_48_120
   Rhea 10300, 10301; KEGG R01061; MetaNetX MNXR100040

17. Phosphoglycerate kinase, EC 2.7.2.3
   3-Phospho-D-glycerate + ATP <-> 3-Phospho-D-glyceroyl phosphate + ADP  (cytosol)
   Genes: k141_50_79
   Rhea 14801, 14802; KEGG R01512; MetaNetX MNXR102538

18. Glucose 6 phosphate isomerase, EC 5.3.1.9
   Beta D glucose 6 phosphate <-> D-Fructose 6-phosphate  (cytosol)
   Genes: k141_2_221
   KEGG R03321; MetaNetX MNXR99910

19. Phosphofructokinase, EC 2.7.1.11
   ATP + D-Fructose 6-phosphate -> ADP + D-Fructose 1,6-bisphosphate + H+  (cytosol)
   Genes: k141_29_144 or k141_2_118 or (k141_29_144 and k141_2_118)
   Rhea 16109, 16110; MetaNetX MNXR102507

20. Fructose-bisphosphatase, EC 3.1.3.11
   D-Fructose 1,6-bisphosphate + H2O -> D-Fructose 6-phosphate + Phosphate  (cytosol)
   Genes: k141_14_34
   Rhea 11064, 11065; MetaNetX MNXR99465

21. Glucose-6-phosphateisomerase,glycosome
   Alpha-D-glucose 6 phosphate <-> D-Fructose 6-phosphate  (cytosol)
   Genes: k141_2_221

22. Phosphofructokinase (ppi-dependent, EC 2.7.1.90
   D-Fructose 1,6-bisphosphate + H+ + Phosphate -> D-Fructose 6-phosphate + Diphosphate  (cytosol)
   Genes: k141_29_144
   Rhea 13613, 13614; MetaNetX MNXR102512

23. Glucose-1-phosphatase, EC 3.1.3.10
   D-Glucose 1-phosphate + H2O -> D-Glucose + Phosphate  (periplasm)
   Genes: k141_16_29
   Rhea 19933, 19934; KEGG R00304; MetaNetX MNXR99844

24. Glycine-cleavage complex, EC 1.8.1.4
   Dihydrolipolprotein H2S2X + NAD+ -> H+ + Lipoylprotein S2X + NADH  (cytosol)
   Genes: k141_17_129 or k141_47_172 or (k141_17_129 and k141_47_172) or (k141_47_172 and k141_48_211 and k141_48_272)
   KEGG R03815; MetaNetX MNXR100069

25. Phosphoenolpyruvate carboxykinase (GTP), EC 4.1.1.32
   GTP + Oxaloacetate -> CO2 + GDP + Phosphoenolpyruvate  (cytosol)
   Genes: k141_48_461
   Rhea 10388, 10389; KEGG R00431; MetaNetX MNXR102487

26. Phosphoglucomutase, EC 5.4.2.2, 5.4.2.5
   D-Glucose 1-phosphate <-> Alpha-D-glucose 6 phosphate  (cytosol)
   Genes: k141_47_188
   Rhea 23536, 23537; KEGG R00959; MetaNetX MNXR102528

27. Phosphoglycerate mutase, EC 5.4.2.1, 5.4.2.11, 5.4.2.12
   D-Glycerate 2-phosphate <-> 3-Phospho-D-glycerate  (cytosol)
   Genes: k141_29_61 or k141_47_116
   Rhea 15901, 15902; KEGG R01518; MetaNetX MNXR102547

28. 1,4-alpha-glucan branching enzyme (glycogen -> bglycogen), EC 2.4.1.18
   Glycogen C6H10O5 -> Branching glycogen  (cytosol)
   Genes: k141_29_245 or k141_8_24
   MetaNetX MNXR100155

29. Glycogen debranching enzyme (bglycogen -> glycogen), EC 2.4.1.18
   Branching glycogen -> Glycogen C6H10O5  (cytosol)
   Genes: k141_50_424
   MetaNetX MNXR100155

Genes: k141_2_87, k141_48_233, k141_23_1, k141_47_118, k141_48_321, k141_14_34, k141_29_20, k141_16_29, k141_2_221, k141_35_22, k141_48_120, k141_17_129, k141_47_172, k141_48_211, k141_48_272, k141_29_245, k141_8_24, k141_50_424, k141_17_3, k141_48_497, k141_48_212, k141_48_461, k141_29_144, k141_2_118, k141_47_188, k141_50_79, k141_29_61, k141_47_116, k141_14_28, k141_47_154, k141_47_155, k141_47_156, k141_55_62, k141_14_57, k141_15_54, k141_50_396

Subsystem: Glycolysis / Gluconeogenesis